Threonine and Lysine Metabolism in an organism or community that the file does not name
Subsystem of E. coli iJR904 (bioasp/meneco-pp), a genome-scale metabolic model of an organism or community that the file does not name. It holds 14 reactions.
The model file names no subsystems; reactions are grouped by the subsystem or pathway that their identifiers have in BiGG, VMH, KEGG or MetaCyc, so a group may be only a fragment of its pathway.

- L-Aspartate 4-semialdehyde + Nicotinamide adenine dinucleotide phosphate + Phosphate ⇌ H+ + Nicotinamide adenine dinucleotide phosphate - reduced + 4-Phospho-L-aspartate in the cytosol. Aspartate-semialdehyde dehydrogenase (EC 1.2.1.11), no gene assigned.
- asp-L + ATP C10H12N5O13P3 ⇌ ADP C10H12N5O10P2 + 4-Phospho-L-aspartate in the cytosol. Aspartate kinase (EC 2.7.2.4), no gene assigned.
- athr-L + Nicotinamide adenine dinucleotide phosphate ⇌ L-2-Amino-3-oxobutanoate + H+ + Nicotinamide adenine dinucleotide phosphate - reduced in the cytosol. L-allo-threonine dehydrogenase (EC 1.1.1.381), no gene assigned.
- L-2-Amino-3-oxobutanoate + H+ → CO2 + Aminoacetone in the cytosol. L-2-amino-3-oxobutanoate decarboxylation (spontaneous) (EC 1.1.1.381), no gene assigned.
- L-Aspartate 4-semialdehyde + Pyruvate → 2,3-Dihydrodipicolinate + H+ + 2 H2O in the cytosol. Dihydrodipicolinate synthase, no gene assigned.
- 2,3-Dihydrodipicolinate + H+ + Nicotinamide adenine dinucleotide phosphate - reduced → Nicotinamide adenine dinucleotide phosphate + 2,3,4,5-Tetrahydrodipicolinate in the cytosol. Dihydrodipicolinate reductase (NADPH) (EC 1.3.1.26), no gene assigned.
- H2O + Succinyl-CoA + 2,3,4,5-Tetrahydrodipicolinate → N-Succinyl-2-L-amino-6-oxoheptanedioate + Coenzyme A in the cytosol. Tetrahydrodipicolinate succinylase (EC 2.3.1.117), no gene assigned.
- 2-Oxoglutarate + N-Succinyl-LL-2,6-diaminoheptanedioate ⇌ glu-L + N-Succinyl-2-L-amino-6-oxoheptanedioate in the cytosol. Succinyldiaminopimelate transaminase (EC 2.6.1.17), no gene assigned.
- ATP C10H12N5O13P3 + hom-L → ADP C10H12N5O10P2 + H+ + O-Phospho-L-homoserine in the cytosol. Homoserine kinase (EC 2.7.1.39), no gene assigned.
- H2O + O-Phospho-L-homoserine → thr-L + Phosphate in the cytosol. Threonine synthase (EC 4.2.3.1), no gene assigned.
- H2O + N-Succinyl-LL-2,6-diaminoheptanedioate → Succinate + 26dap-LL in the cytosol. Succinyl-diaminopimelate desuccinylase (EC 3.5.1.18), no gene assigned.
- 26dap-LL ⇌ Meso-2,6-Diaminoheptanedioate in the cytosol. Diaminopimelate epimerase (EC 5.1.1.7), no gene assigned.
- Meso-2,6-Diaminoheptanedioate + H+ → CO2 + lys-L in the cytosol. Diaminopimelate decarboxylase (EC 4.1.1.20), no gene assigned.
- H+ + lys-L → CO2 + 1,5-Diaminopentane in the cytosol. Lysine decarboxylase (EC 4.1.1.18), no gene assigned.